Sulfur metabolism in Kitasatospora setae KM-6054
Subsystem of KBase model GCF_000269985.1, a genome-scale metabolic model of Kitasatospora setae KM-6054. It holds 4 reactions and 10 genes.
The model file names no subsystems; reactions are grouped by the subsystem or pathway that their identifiers have in BiGG, VMH, KEGG or MetaCyc, so a group may be only a fragment of its pathway.

reaction | equation | compartment | EC | gene rule | PMID
AMP,sulfite:acceptor oxidoreductase (adenosine-5'-phosphosulfate-forming) | APS + FADH2 → FAD + AMP + 2 H+ + Sulfite | cytosol | 1.8.99.2 | KSE_RS16395 and KSE_RS16375 | -
adenosine 3',5'-bisphosphate,sulfite:oxidized-thioredoxin oxidoreductase (3'-phosphoadenosine-5'-phosphosulfate -forming) | 3-phosphoadenylylsulfate + trdrd ⇌ Adenosine 3-5-bisphosphate + H+ + Sulfite + trdox | cytosol | 1.8.4.8 | KSE_RS09765 | -
AMP,sulfite:thioredoxin-disulfide oxidoreductase(adenosine-5'-phosphosulfate-forming) | APS + trdrd → AMP + H+ + Sulfite + trdox | cytosol | 1.8.4.10 | KSE_RS09765 | -
FMNH2-dependent monooxygenase (methanesulfonate) | O2 + FMNH2 + methanesulfonate → H2O + FMN + Formaldehyde + H+ + Sulfite | cytosol | 1.14.14.34 | KSE_RS03280 and KSE_RS24560 and KSE_RS34720 and KSE_RS03295 and KSE_RS06390 and KSE_RS06595 and KSE_RS31125 | -

Genes: KSE_RS16395, KSE_RS16375, KSE_RS09765, KSE_RS03280, KSE_RS24560, KSE_RS34720, KSE_RS03295, KSE_RS06390, KSE_RS06595, KSE_RS31125